A KEGG organism pathway
Organism: Campylobacter subantarcticus LMG 24377 (Prokaryotes > Bacteria > Campylobacterota > Campylobacter) (part 5 of 5)
Projected from a reference pathway through KEGG orthologs, so not all of it need apply to this organism.

[Further reactions]
* Hydroxyproline <=> L-1-Pyrroline-3-hydroxy-5-carboxylate. Hydroxyproline + NAD+ <=> L-1-Pyrroline-3-hydroxy-5-carboxylate + NADH + H+ (R03291, EC 1.5.1.2). Catalysed by pyrroline-5-carboxylate reductase: proC.
* Hydroxyproline <=> L-1-Pyrroline-3-hydroxy-5-carboxylate. Hydroxyproline + NADP+ <=> L-1-Pyrroline-3-hydroxy-5-carboxylate + NADPH + H+ (R03293, EC 1.5.1.2). Catalysed by pyrroline-5-carboxylate reductase: proC.
* alpha-D-Ribose 1-phosphate <=> D-Ribose 5-phosphate (R01057, EC 5.4.2.2). Catalysed by phosphomannomutase / phosphoglucomutase: CSUB8523_0266.
* UMP <=> UTP. UTP + H2O <=> UMP + Diphosphate (R00662, EC 3.6.1.-). Catalysed by nucleoside triphosphate pyrophosphatase: maf.
* UMP <=> Uridine. UMP + H2O <=> Uridine + Orthophosphate (R00963, EC 3.1.3.5). Catalysed by 5'/3'-nucleotidase: surE.
* Thiamin diphosphate <=> Thiamin triphosphate. Thiamin diphosphate + ADP <=> Thiamin triphosphate + AMP (R11319, EC 2.7.4.3). Catalysed by adenylate kinase: adk.
* 2-Polyprenyl-6-methoxy-1,4-benzoquinone <=> 2-Polyprenyl-3-methyl-6-methoxy-1,4-benzoquinone. 2-Polyprenyl-6-methoxy-1,4-benzoquinone + S-Adenosyl-L-methionine <=> 2-Polyprenyl-3-methyl-6-methoxy-1,4-benzoquinone + S-Adenosyl-L-homocysteine (R08774). Catalysed by demethylmenaquinone methyltransferase / 2-methoxy-6-polyprenyl-1,4-benzoquinol methylase: ubiE.
* Carboxynorspermidine <=> Norspermidine. Carboxynorspermidine <=> Norspermidine + CO2 (R09082, EC 4.1.1.96). Catalysed by carboxynorspermidine decarboxylase: nspC (CSUB8523_0367).
* meso-2,6-Diaminoheptanedioate <=> UDP-N-acetylmuramoyl-L-alanyl-gamma-D-glutamyl-meso-2,6-diaminopimelate. ATP + UDP-N-acetylmuramoyl-L-alanyl-D-glutamate + meso-2,6-Diaminoheptanedioate <=> ADP + Orthophosphate + UDP-N-acetylmuramoyl-L-alanyl-gamma-D-glutamyl-meso-2,6-diaminopimelate (R02788, EC 6.3.2.13). Catalysed by UDP-N-acetylmuramoyl-L-alanyl-D-glutamate--2,6-diaminopimelate ligase: murE (CSUB8523_0117).
* UDP-N-acetylmuramoyl-L-alanyl-gamma-D-glutamyl-meso-2,6-diaminopimelate <=> UDP-N-acetylmuramoyl-L-alanyl-D-glutamyl-6-carboxy-L-lysyl-D-alanyl-D-alanine. ATP + UDP-N-acetylmuramoyl-L-alanyl-gamma-D-glutamyl-meso-2,6-diaminopimelate + D-Alanyl-D-alanine <=> ADP + Orthophosphate + UDP-N-acetylmuramoyl-L-alanyl-D-glutamyl-6-carboxy-L-lysyl-D-alanyl-D-alanine (R04617, EC 6.3.2.10). Catalysed by UDP-N-acetylmuramoyl-tripeptide--D-alanyl-D-alanine ligase: murF (CSUB8523_0765).
* UDP-N-acetylmuramoyl-L-alanyl-D-glutamyl-6-carboxy-L-lysyl-D-alanyl-D-alanine <=> Undecaprenyl-diphospho-N-acetylmuramoyl-L-alanyl-D-glutamyl-meso-2,6-diaminopimeloyl-D-alanyl-D-alanine. UDP-N-acetylmuramoyl-L-alanyl-D-glutamyl-6-carboxy-L-lysyl-D-alanyl-D-alanine + di-trans,poly-cis-Undecaprenyl phosphate <=> UMP + Undecaprenyl-diphospho-N-acetylmuramoyl-L-alanyl-D-glutamyl-meso-2,6-diaminopimeloyl-D-alanyl-D-alanine (R05630, EC 2.7.8.13). Catalysed by phospho-N-acetylmuramoyl-pentapeptide-transferase: mraY (CSUB8523_0280).
* Undecaprenyl-diphospho-N-acetylmuramoyl-L-alanyl-D-glutamyl-meso-2,6-diaminopimeloyl-D-alanyl-D-alanine <=> Undecaprenyl-diphospho-N-acetylmuramoyl-(N-acetylglucosamine)-L-alanyl-D-glutamyl-meso-2,6-diaminopimeloyl-D-alanyl-D-alanine. Undecaprenyl-diphospho-N-acetylmuramoyl-L-alanyl-D-glutamyl-meso-2,6-diaminopimeloyl-D-alanyl-D-alanine + UDP-N-acetyl-alpha-D-glucosamine <=> Undecaprenyl-diphospho-N-acetylmuramoyl-(N-acetylglucosamine)-L-alanyl-D-glutamyl-meso-2,6-diaminopimeloyl-D-alanyl-D-alanine + UDP (R05032, EC 2.4.1.227). Catalysed by UDP-N-acetylglucosamine--N-acetylmuramyl-(pentapeptide) pyrophosphoryl-undecaprenol N-acetylglucosamine transferase: murG (CSUB8523_0886).
* 3-Indoleacetonitrile <=> Indole-3-acetate. 3-Indoleacetonitrile + 2 H2O <=> Indole-3-acetate + Ammonia (R03093, EC 3.5.5.1). Catalysed by nitrilase: CSUB8523_1432.
* 3-Hydroxyanthranilate <=> Cinnavalininate. 2 3-Hydroxyanthranilate + 4 Oxygen <=> Cinnavalininate + 2 Superoxide + 2 Hydrogen peroxide + 2 H+ (R02670, EC 1.11.1.6). Catalysed by catalase: katA (CSUB8523_0286).
* Nicotinate D-ribonucleotide <=> Nicotinate. Nicotinate D-ribonucleotide + Diphosphate + ADP + Orthophosphate <=> Nicotinate + 5-Phospho-alpha-D-ribose 1-diphosphate + ATP + H2O + H+ (R01724, EC 6.3.4.21). Catalysed by nicotinate phosphoribosyltransferase: pncB (CSUB8523_1458).
* Nicotinate <=> Nicotinamide. Nicotinamide + H2O <=> Nicotinate + Ammonia (R01268, EC 3.5.1.19). Catalysed by nicotinamidase/pyrazinamidase: pncA (CSUB8523_0208).
* Nicotinate D-ribonucleotide <=> Nicotinate D-ribonucleoside. Nicotinate D-ribonucleotide + H2O <=> Nicotinate D-ribonucleoside + Orthophosphate (R03346, EC 3.1.3.5). Catalysed by 5'/3'-nucleotidase: surE.
* NAD+ <=> NADP+. ATP + NAD+ <=> ADP + NADP+ (R00104, EC 2.7.1.23). Catalysed by NAD+ kinase: ppnK (CSUB8523_0778).
* NAD+ <=> Nicotinamide. NAD+ + Histone N6-acetyl-L-lysine + H2O <=> Nicotinamide + Histone-L-lysine + O-Acetyl-ADP-ribose + H+ (R10633, EC 2.3.1.286). Catalysed by NAD-dependent protein deacetylase/lipoamidase: npdA (CSUB8523_1425).
* NAD+ <=> Nicotinamide. NAD+ + Protein N6-acetyl-L-lysine + H2O <=> Nicotinamide + Protein lysine + O-Acetyl-ADP-ribose + H+ (R10634, EC 2.3.1.286). Catalysed by NAD-dependent protein deacetylase/lipoamidase: npdA.
* dGDP <=> dGTP. dGTP + Pyruvate <=> dGDP + Phosphoenolpyruvate (R01858, EC 2.7.1.40). Catalysed by pyruvate kinase: pykF.
* dGDP <=> dGMP. ATP + dGMP <=> ADP + dGDP (R02090, EC 2.7.4.8). Catalysed by guanylate kinase: gmk.
* L-Alanine <=> D-Alanine (R00401, EC 5.1.1.1). Catalysed by alanine racemase: alr (CSUB8523_1405).
* Formate <=> CO2. Formate + NAD+ <=> H+ + CO2 + NADH (R00519, EC 1.17.1.9). Catalysed by formate dehydrogenase major subunit: fdhA (CSUB8523_0375); formate dehydrogenase iron-sulfur subunit: fdhB (CSUB8523_0376); formate dehydrogenase subunit gamma: fdhC (CSUB8523_0368).
* D-Arginine <=> 5-Guanidino-2-oxopentanoate. D-Arginine + 2-Oxo acid <=> 5-Guanidino-2-oxopentanoate + D-Amino acid (R02924, EC 2.6.1.21). Catalysed by D-alanine transaminase: CSUB8523_1449.
* Indole <=> L-Tryptophan. L-Serine + Indole <=> L-Tryptophan + H2O (R00674, EC 4.2.1.20). Catalysed by tryptophan synthase beta chain: trpB.
* O-Phospho-L-serine <=> L-Cysteine. O-Phospho-L-serine + Hydrogen sulfide <=> L-Cysteine + Orthophosphate (R07274, EC 2.5.1.47). Catalysed by cysteine synthase: cysK.
* Thiamine <=> 5-(2-Hydroxyethyl)-4-methylthiazole + 4-Amino-5-hydroxymethyl-2-methylpyrimidine. Thiamine + H2O <=> 4-Amino-5-hydroxymethyl-2-methylpyrimidine + 5-(2-Hydroxyethyl)-4-methylthiazole + H+ (R02133, EC 3.5.99.2). Catalysed by thiaminase (transcriptional activator TenA): CSUB8523_0298.
* 4-Amino-5-aminomethyl-2-methylpyrimidine <=> 4-Amino-5-hydroxymethyl-2-methylpyrimidine. 4-Amino-5-aminomethyl-2-methylpyrimidine + H2O <=> 4-Amino-5-hydroxymethyl-2-methylpyrimidine + Ammonia (R09993, EC 3.5.99.2). Catalysed by thiaminase (transcriptional activator TenA): CSUB8523_0298.
* Thymidine <=> dTMP. ATP + Thymidine <=> ADP + dTMP (R01567, EC 2.7.1.21). Catalysed by thymidine kinase: CSUB8523_0723.
* dTTP <=> dTMP. dTTP + H2O <=> dTMP + Diphosphate (R11323, EC 3.6.1.-). Catalysed by nucleoside triphosphate pyrophosphatase: maf.
* Thymidine <=> dTMP. dTMP + H2O <=> Thymidine + Orthophosphate (R01569, EC 3.1.3.5). Catalysed by 5'/3'-nucleotidase: surE.
* 7,8-Diaminononanoate <=> 8-Amino-7-(carboxyamino)nonanoate. 7,8-Diaminononanoate + CO2 <=> 8-Amino-7-(carboxyamino)nonanoate (R12933, EC 6.3.3.3). Catalysed by dethiobiotin synthetase: bioD.
* Biotin <=> Biotinyl-5'-AMP. ATP + Biotin <=> Diphosphate + Biotinyl-5'-AMP (R01074, EC 6.3.4.15). Catalysed by BirA family transcriptional regulator, biotin operon repressor / biotin---[acetyl-CoA-carboxylase] ligase: birA (CSUB8523_0188).
* Biotinyl-5'-AMP <=> Holo-[carboxylase]. Biotinyl-5'-AMP + Apo-[carboxylase] <=> AMP + Holo-[carboxylase] (R05145, EC 6.3.4.15). Catalysed by BirA family transcriptional regulator, biotin operon repressor / biotin---[acetyl-CoA-carboxylase] ligase: birA.
* HCO3- <=> CO2. HCO3- + H+ <=> CO2 + H2O (R10092, EC 4.2.1.1). Catalysed by carbonic anhydrase: cynT (CSUB8523_1810); carbonic anhydrase: cah (CSUB8523_1820).
* Reduced FMN <=> Prenylated FMNH2. Dimethylallyl phosphate + Reduced FMN <=> Prenylated FMNH2 + Orthophosphate (R11225, EC 2.5.1.129). Catalysed by flavin prenyltransferase: ubiX.
* Trimethylamine <=> Trimethylamine N-oxide. Trimethylamine + 2 Ferricytochrome c + H2O <=> Trimethylamine N-oxide + 2 Ferrocytochrome c + 2 H+ (R02560, EC 1.7.2.3). Catalysed by trimethylamine-N-oxide reductase (cytochrome c): CSUB8523_0448, CSUB8523_1746.
* Molybdoenzyme molybdenum cofactor <=> Guanylyl molybdenum cofactor. Molybdoenzyme molybdenum cofactor + GTP <=> Guanylyl molybdenum cofactor + Diphosphate (R11581, EC 2.7.7.77). Catalysed by molybdenum cofactor guanylyltransferase: mobA (CSUB8523_1851).
* Propanoate <=> Propanoyl phosphate. ATP + Propanoate <=> ADP + Propanoyl phosphate (R01353, EC 2.7.2.1). Catalysed by acetate kinase: ackA.
* Agmatine <=> N-Carbamoylputrescine. Agmatine + H2O <=> N-Carbamoylputrescine + Ammonia (R01416, EC 3.5.3.12). Catalysed by agmatine deiminase: aguA (CSUB8523_1162).
* N-Carbamoylputrescine <=> Putrescine. N-Carbamoylputrescine + H2O <=> Putrescine + CO2 + Ammonia (R01152, EC 3.5.1.53). Catalysed by N-carbamoylputrescine amidase: aguB (CSUB8523_1160).
* Carboxyspermidine <=> Spermidine. Carboxyspermidine <=> Spermidine + CO2 (R09081, EC 4.1.1.96). Catalysed by carboxynorspermidine decarboxylase: nspC.
* Spermidine <=> 1,3-Diaminopropane + 4-Aminobutyraldehyde. Spermidine + Oxygen + H2O <=> 1,3-Diaminopropane + 4-Aminobutyraldehyde + Hydrogen peroxide (R01914, EC 1.5.99.6). Catalysed by spermidine dehydrogenase: CSUB8523_1348.
* Spermidine <=> 1,3-Diaminopropane + 4-Aminobutyraldehyde. Spermidine + Acceptor + H2O <=> 1,3-Diaminopropane + 4-Aminobutyraldehyde + Reduced acceptor (R01915, EC 1.5.99.6). Catalysed by spermidine dehydrogenase: CSUB8523_1348.
* Agmatine <=> N1-[(S)-3-amino-3-carboxypropyl]agmatine. N1-[(S)-3-amino-3-carboxypropyl]agmatine + NADP+ + H2O <=> Agmatine + L-Aspartate 4-semialdehyde + NADPH + H+ (R13291, EC 1.5.1.55). Catalysed by carboxyaminopropylagmatine dehydrogenase: CSUB8523_0475.
* N1-[(S)-3-amino-3-carboxypropyl]agmatine <=> N1-(3-Aminopropyl)agmatine. N1-[(S)-3-amino-3-carboxypropyl]agmatine <=> N1-(3-Aminopropyl)agmatine + CO2 (R13284, EC 4.1.1.127). Catalysed by carboxyaminopropylagmatine decarboxylase: nspC.
* L-Glutamate 5-semialdehyde <=> L-Glutamate. L-Glutamate 5-semialdehyde + NAD+ + H2O <=> L-Glutamate + NADH + H+ (R00245, EC 1.2.1.88). Catalysed by RHH-type transcriptional regulator, proline utilization regulon repressor / proline dehydrogenase / delta 1-pyrroline-5-carboxylate dehydrogenase: putA.
* 3'-Phosphoadenylyl sulfate <=> Adenylyl sulfate. 3'-Phosphoadenylyl sulfate + H2O <=> Adenylyl sulfate + Orthophosphate (R00508, EC 3.1.3.7). Catalysed by 3'(2'), 5'-bisphosphate nucleotidase: cysQ (CSUB8523_0162).
* sn-Glycerol 3-phosphate <=> Glycerone phosphate. sn-Glycerol 3-phosphate + NAD+ <=> Glycerone phosphate + NADH + H+ (R00842, EC 1.1.1.94). Catalysed by glycerol-3-phosphate dehydrogenase (NAD(P)+): gpsA (CSUB8523_1488).
* sn-Glycerol 3-phosphate <=> Glycerone phosphate. sn-Glycerol 3-phosphate + NADP+ <=> Glycerone phosphate + NADPH + H+ (R00844, EC 1.1.1.94). Catalysed by glycerol-3-phosphate dehydrogenase (NAD(P)+): gpsA.
* sn-Glycerol 3-phosphate <=> 1-Acyl-sn-glycerol 3-phosphate. Acyl phosphate + sn-Glycerol 3-phosphate <=> 1-Acyl-sn-glycerol 3-phosphate + Orthophosphate (R12241, EC 2.3.1.275). Catalysed by acyl phosphate:glycerol-3-phosphate acyltransferase: plsY (CSUB8523_0181).
* 1,2-Diacyl-sn-glycerol <=> Phosphatidate. ATP + 1,2-Diacyl-sn-glycerol <=> ADP + Phosphatidate (R02240, EC 2.7.1.107). Catalysed by diacylglycerol kinase (ATP): dgkA (CSUB8523_0048).
* 1-Aminocyclopropane-1-carboxylate <=> 2-Oxobutanoate. 1-Aminocyclopropane-1-carboxylate + H2O <=> 2-Oxobutanoate + Ammonia (R00997, EC 3.5.99.7). Catalysed by 1-aminocyclopropane-1-carboxylate deaminase: acd (CSUB8523_1179).
* CDP-diacylglycerol <=> Phosphatidylglycerophosphate. CDP-diacylglycerol + sn-Glycerol 3-phosphate <=> CMP + Phosphatidylglycerophosphate (R01801, EC 2.7.8.5). Catalysed by CDP-diacylglycerol---glycerol-3-phosphate 3-phosphatidyltransferase: pgsA (CSUB8523_0752).
* Phosphatidylglycerophosphate <=> Phosphatidylglycerol. Phosphatidylglycerophosphate + H2O <=> Phosphatidylglycerol + Orthophosphate (R02029, EC 3.1.3.27). Catalysed by phosphatidylglycerophosphatase A: pgpA (CSUB8523_0247).
* D-Glucose 6-phosphate <=> D-Fructose 6-phosphate (R00771, EC 5.3.1.9). Catalysed by glucose-6-phosphate isomerase: pgi.
* D-Ornithine <=> 5-Amino-2-oxopentanoic acid. D-Ornithine + 2-Oxo acid <=> 5-Amino-2-oxopentanoic acid + D-Amino acid (R02459, EC 2.6.1.21). Catalysed by D-alanine transaminase: CSUB8523_1449.
* Cys-Gly <=> Glycine + L-Cysteine. Cys-Gly + H2O <=> L-Cysteine + Glycine (R00899, EC 3.4.11.1, 3.4.13.-). Catalysed by leucyl aminopeptidase: CSUB8523_0813; dipeptidase D: CSUB8523_0586.
* R-S-Cysteinylglycine <=> S-Substituted L-cysteine. R-S-Cysteinylglycine + H2O <=> S-Substituted L-cysteine + Glycine (R04951, EC 3.4.11.1, 3.4.13.-). Catalysed by leucyl aminopeptidase: CSUB8523_0813; dipeptidase D: CSUB8523_0586.
* L-Fuculose 1-phosphate <=> Glycerone phosphate. L-Fuculose 1-phosphate <=> Glycerone phosphate + (S)-Lactaldehyde (R02262, EC 4.1.2.17). Catalysed by L-fuculose-phosphate aldolase: CSUB8523_1454.
* Nitroalkane <=> Nitrite. Ethylnitronate + Oxygen + Reduced FMN <=> Acetaldehyde + Nitrite + FMN + H2O (R00025, EC 1.13.12.16). Catalysed by nitronate monooxygenase: npd (CSUB8523_0744).
* L-Asparagine <=> L-Aspartate. L-Asparagine + H2O <=> L-Aspartate + Ammonia (R00485, EC 3.5.1.1). Catalysed by L-asparaginase: ansB (CSUB8523_0084); L-asparaginase / beta-aspartyl-peptidase: CSUB8523_1680.
* Nitrile <=> Ammonia. Nitrile + 2 H2O <=> Carboxylate + Ammonia (R00540, EC 3.5.5.1). Catalysed by nitrilase: CSUB8523_1432.
* ITP <=> IMP. ITP + H2O <=> IMP + Diphosphate (R00720, EC 3.6.1.66). Catalysed by XTP/dITP diphosphohydrolase: CSUB8523_1562.
* ITP <=> IDP. ATP + IDP <=> ADP + ITP (R00722, EC 2.7.4.6). Catalysed by nucleoside-diphosphate kinase: ndk.
* Ethanol <=> Acetaldehyde. Ethanol + NADP+ <=> Acetaldehyde + NADPH + H+ (R00746, EC 1.1.1.2). Catalysed by alcohol dehydrogenase (NADP+): CSUB8523_0355.
* Deoxycytidine <=> dCMP. dCMP + H2O <=> Deoxycytidine + Orthophosphate (R01664, EC 3.1.3.5). Catalysed by 5'/3'-nucleotidase: surE.
* (R)-S-Lactoylglutathione <=> (R)-Lactate. (R)-S-Lactoylglutathione + H2O <=> Glutathione + (R)-Lactate (R01736, EC 3.1.2.6). Catalysed by hydroxyacylglutathione hydrolase: CSUB8523_1164.
* Nicotinamide-beta-riboside <=> Nicotinamide D-ribonucleotide. Nicotinamide D-ribonucleotide + H2O <=> Nicotinamide-beta-riboside + Orthophosphate (R02323, EC 3.1.3.5). Catalysed by 5'/3'-nucleotidase: surE.
* Nicotinamide D-ribonucleotide <=> NAD+. ATP + Nicotinamide D-ribonucleotide <=> Diphosphate + NAD+ (R00137, EC 2.7.7.18). Catalysed by nicotinate-nucleotide adenylyltransferase: nadD.
* Nicotinamide D-ribonucleotide <=> Nicotinate D-ribonucleotide. Nicotinamide D-ribonucleotide + H2O <=> Nicotinate D-ribonucleotide + Ammonia (R02322, EC 3.5.1.42). Catalysed by nicotinamide-nucleotide amidase: cinA (CSUB8523_1437).
* Deoxyuridine <=> dUMP. ATP + Deoxyuridine <=> ADP + dUMP (R02099, EC 2.7.1.21). Catalysed by thymidine kinase: CSUB8523_0723.
* Deoxyuridine <=> dUMP. dUMP + H2O <=> Deoxyuridine + Orthophosphate (R02102, EC 3.1.3.5). Catalysed by 5'/3'-nucleotidase: surE.
* N-Trimethyl-2-aminoethylphosphonate <=> CMP-N-trimethyl-2-aminoethylphosphonate. CTP + N-Trimethyl-2-aminoethylphosphonate <=> Diphosphate + CMP-N-trimethyl-2-aminoethylphosphonate (R02590, EC 2.7.7.15). Catalysed by choline-phosphate cytidylyltransferase: CSUB8523_0309.
* beta-D-Fructose 6-phosphate <=> alpha-D-Glucose 6-phosphate. alpha-D-Glucose 6-phosphate <=> beta-D-Fructose 6-phosphate (R02740, EC 5.3.1.9). Catalysed by glucose-6-phosphate isomerase: pgi.
* 3-Oxoacyl-[acyl-carrier protein] <=> (3R)-3-Hydroxyacyl-[acyl-carrier protein]. (3R)-3-Hydroxyacyl-[acyl-carrier protein] + NADP+ <=> 3-Oxoacyl-[acyl-carrier protein] + NADPH + H+ (R02767, EC 1.1.1.100). Catalysed by 3-oxoacyl-[acyl-carrier protein] reductase: CSUB8523_0270, fabG, ptmA.
* (3R)-3-Hydroxyacyl-[acyl-carrier protein] <=> trans-2,3-Dehydroacyl-[acyl-carrier protein]. (3R)-3-Hydroxyacyl-[acyl-carrier protein] <=> trans-2,3-Dehydroacyl-[acyl-carrier protein] + H2O (R10208, EC 4.2.1.59). Catalysed by 3-hydroxyacyl-[acyl-carrier-protein] dehydratase: fabZ.
* UDP-N-acetylmuramoyl-L-alanine <=> UDP-N-acetylmuramoyl-L-alanyl-D-glutamate. ATP + UDP-N-acetylmuramoyl-L-alanine + D-Glutamate <=> ADP + Orthophosphate + UDP-N-acetylmuramoyl-L-alanyl-D-glutamate (R02783, EC 6.3.2.9). Catalysed by UDP-N-acetylmuramoylalanine--D-glutamate ligase: murD (CSUB8523_0279).
* UDP-N-acetylmuramoyl-L-alanyl-gamma-D-glutamyl-L-lysine <=> UDPMurNAc(oyl-L-Ala-D-gamma-Glu-L-Lys-D-Ala-D-Ala). ATP + UDP-N-acetylmuramoyl-L-alanyl-gamma-D-glutamyl-L-lysine + D-Alanyl-D-alanine <=> ADP + Orthophosphate + UDPMurNAc(oyl-L-Ala-D-gamma-Glu-L-Lys-D-Ala-D-Ala) (R04573, EC 6.3.2.10). Catalysed by UDP-N-acetylmuramoyl-tripeptide--D-alanyl-D-alanine ligase: murF.
* UDPMurNAc(oyl-L-Ala-D-gamma-Glu-L-Lys-D-Ala-D-Ala) <=> MurAc(oyl-L-Ala-D-gamma-Glu-L-Lys-D-Ala-D-Ala)-diphospho-undecaprenol. UDPMurNAc(oyl-L-Ala-D-gamma-Glu-L-Lys-D-Ala-D-Ala) + di-trans,poly-cis-Undecaprenyl phosphate <=> UMP + MurAc(oyl-L-Ala-D-gamma-Glu-L-Lys-D-Ala-D-Ala)-diphospho-undecaprenol (R05629, EC 2.7.8.13). Catalysed by phospho-N-acetylmuramoyl-pentapeptide-transferase: mraY.
* MurAc(oyl-L-Ala-D-gamma-Glu-L-Lys-D-Ala-D-Ala)-diphospho-undecaprenol <=> Undecaprenyl-diphospho-N-acetylmuramoyl-(N-acetylglucosamine)-L-alanyl-gamma-D-glutamyl-L-lysyl-D-alanyl-D-alanine. MurAc(oyl-L-Ala-D-gamma-Glu-L-Lys-D-Ala-D-Ala)-diphospho-undecaprenol + UDP-N-acetyl-alpha-D-glucosamine <=> Undecaprenyl-diphospho-N-acetylmuramoyl-(N-acetylglucosamine)-L-alanyl-gamma-D-glutamyl-L-lysyl-D-alanyl-D-alanine + UDP (R05662, EC 2.4.1.227). Catalysed by UDP-N-acetylglucosamine--N-acetylmuramyl-(pentapeptide) pyrophosphoryl-undecaprenol N-acetylglucosamine transferase: murG.
* XTP <=> Xanthosine 5'-phosphate. XTP + H2O <=> Xanthosine 5'-phosphate + Diphosphate (R02720, EC 3.6.1.66). Catalysed by XTP/dITP diphosphohydrolase: CSUB8523_1562.
* Pantetheine <=> Pantetheine 4'-phosphate. ATP + Pantetheine <=> ADP + Pantetheine 4'-phosphate (R02971, EC 2.7.1.33). Catalysed by type III pantothenate kinase: coaX.
* UDP-N-acetylmuramoyl-L-alanine <=> UDP-N-acetylmuramate. ATP + UDP-N-acetylmuramate + L-Alanine <=> ADP + Orthophosphate + UDP-N-acetylmuramoyl-L-alanine (R03193, EC 6.3.2.8). Catalysed by UDP-N-acetylmuramate--alanine ligase: murC (CSUB8523_1430).
* 3'-AMP <=> Adenosine. 3'-AMP + H2O <=> Adenosine + Orthophosphate (R01562, EC 3.1.3.6). Catalysed by 5'/3'-nucleotidase: surE.
* 3'-UMP <=> Uridine. 3'-UMP + H2O <=> Uridine + Orthophosphate (R01877, EC 3.1.3.6). Catalysed by 5'/3'-nucleotidase: surE.
* Carbamate <=> Carbamoyl phosphate. ATP + Carbamate <=> ADP + Carbamoyl phosphate (R01395, EC 6.3.5.5). Catalysed by carbamoyl-phosphate synthase large subunit: carB; carbamoyl-phosphate synthase small subunit: carA.
* D-Allose 6-phosphate <=> D-Allulose 6-phosphate (R09030, EC 5.3.1.6). Catalysed by ribose 5-phosphate isomerase B: rpiB.
* Hydrogen selenide <=> Selenophosphoric acid. ATP + Hydrogen selenide + H2O <=> AMP + Selenophosphoric acid + Orthophosphate (R03595, EC 2.7.9.3). Catalysed by selenide, water dikinase: selD (CSUB8523_0379).
* Selenophosphoric acid <=> L-Selenocysteinyl-tRNA(Sec). L-Seryl-tRNA(Sec) + Selenophosphoric acid <=> L-Selenocysteinyl-tRNA(Sec) + Orthophosphate (R08219, EC 2.9.1.1). Catalysed by L-seryl-tRNA(Ser) seleniumtransferase: selA (CSUB8523_1571).
* Glutaminyl-tRNA <=> L-Glutamyl-tRNA(Gln). Glutaminyl-tRNA + L-Glutamate + Orthophosphate + ADP <=> L-Glutamyl-tRNA(Gln) + L-Glutamine + ATP + H2O (R03905, EC 6.3.5.7). Catalysed by aspartyl-tRNA(Asn)/glutamyl-tRNA(Gln) amidotransferase subunit A: gatA (CSUB8523_1435); aspartyl-tRNA(Asn)/glutamyl-tRNA(Gln) amidotransferase subunit B: gatB (CSUB8523_1489); aspartyl-tRNA(Asn)/glutamyl-tRNA(Gln) amidotransferase subunit C: gatC (CSUB8523_0506).
* L-Glutamyl-tRNA(Gln) <=> L-Glutamate. ATP + L-Glutamate + tRNA(Gln) <=> AMP + Diphosphate + L-Glutamyl-tRNA(Gln) (R03651, EC 6.1.1.24). Catalysed by nondiscriminating glutamyl-tRNA synthetase: gltX1.
* 3'-CMP <=> Cytidine. 3'-CMP + H2O <=> Cytidine + Orthophosphate (R02370, EC 3.1.3.6). Catalysed by 5'/3'-nucleotidase: surE.
* L-Selenocystathionine <=> Selenohomocysteine. L-Selenocystathionine + H2O <=> Selenohomocysteine + Ammonia + Pyruvate (R04941, EC 4.4.1.13). Catalysed by cysteine-S-conjugate beta-lyase: metC.
* L-Selenomethionine <=> Selenomethionyl-tRNA(Met). ATP + L-Selenomethionine + tRNA(Met) <=> AMP + Diphosphate + Selenomethionyl-tRNA(Met) (R04773, EC 6.1.1.10). Catalysed by methionyl-tRNA synthetase: metS (CSUB8523_0859).
* Guanosine 3'-phosphate <=> Guanosine. Guanosine 3'-phosphate + H2O <=> Guanosine + Orthophosphate (R02148, EC 3.1.3.6). Catalysed by 5'/3'-nucleotidase: surE.
* L-Allothreonine <=> L-2-Amino-3-oxobutanoic acid. L-Allothreonine + NADP+ <=> L-2-Amino-3-oxobutanoic acid + NADPH + H+ (R10851, EC 1.1.1.381). Catalysed by 3-hydroxy acid dehydrogenase / malonic semialdehyde reductase: CSUB8523_1243.
* (S)-2-Aminobutanoate <=> 2-Oxobutanoate. (S)-2-Aminobutanoate + 2-Oxoglutarate <=> 2-Oxobutanoate + L-Glutamate (R10991, EC 2.6.1.42). Catalysed by branched-chain amino acid aminotransferase: ilvE.
* H. pylori KDO2-lipid IVA <=> Stearoyl-KDO2-lipid IVA. Octadecanoyl-[acyl-carrier protein] + H. pylori KDO2-lipid IVA <=> Stearoyl-KDO2-lipid IVA + Acyl-carrier protein (R12193, EC 2.3.1.-). Catalysed by Kdo2-lipid IVA lauroyltransferase/acyltransferase: waaM.
* Acyl-[acyl-carrier protein] <=> Acyl phosphate. Acyl-[acyl-carrier protein] + Orthophosphate <=> Acyl phosphate + Acyl-carrier protein (R12240, EC 2.3.1.274). Catalysed by phosphate acyltransferase: plsX (CSUB8523_1615).
* Acyl-[acyl-carrier protein] + Malonyl-[acyl-carrier protein] <=> 3-Oxoacyl-[acyl-carrier protein] + CO2 + Acyl-carrier protein (R02768, EC 2.3.1.179). Catalysed by 3-oxoacyl-[acyl-carrier-protein] synthase II: fabF.

[Other genes on the map]
* ccoN (CSUB8523_0391): cytochrome c oxidase, cbb3-type, subunit I [K00404; EC 7.1.1.9]
* ccoO (CSUB8523_0392): cytochrome c oxidase, cbb3-type, subunit II [K00405]
* ccoP (CSUB8523_0394): cytochrome c oxidase, cbb3-type, subunit III [K00406]
* ccoQ (CSUB8523_0393): cytochrome c oxidase, cbb3-type, subunit IV [K00407]
* petA (CSUB8523_1368): ubiquinol cytochrome c oxidoreductase, 2Fe-2S subunit [K00411; EC 7.1.1.8]
* petB (CSUB8523_1367): ubiquinol cytochrome c oxidoreductase, cytochrome b subunit [K00412]
* petC (CSUB8523_1366): ubiquinol cytochrome c oxidoreductase, cytochrome c subunit [K00413]
* atpB (CSUB8523_1490): ATP synthase, F0 complex, a subunit [K02108]
* atpF' (CSUB8523_0191): ATP synthase, F0 complex, b' subunit [K02109]
* atpF (CSUB8523_0192): ATP synthase, F0 complex, b subunit [K02109]
* atpE (CSUB8523_1483): ATP synthase, F0 complex, c subunit [K02110]
* atpA (CSUB8523_0194): ATP synthase, F1 complex, alpha subunit [K02111; EC 7.1.2.2, 7.2.2.1]
* atpD (CSUB8523_0196): ATP synthase, F1 complex, beta subunit [K02112; EC 7.1.2.2, 7.2.2.1]
* atpH (CSUB8523_0193): ATP synthase, F1 complex, delta subunit [K02113]
* atpC (CSUB8523_0197): ATP synthase, F1 complex, epsilon subunit [K02114]
* atpG (CSUB8523_0195): ATP synthase, F1 complex, gamma subunit [K02115]
* waaC (CSUB8523_1530): heptosyltransferase I [K02841; EC 2.4.99.23]
* waaF (CSUB8523_1509): heptosyltransferase II [K02843; EC 2.4.99.24]
* ftsI (CSUB8523_1339): cell division protein FtsI/penicillin-binding protein [K03587; EC 3.4.16.4]
* ndh (CSUB8523_1173): type II NADH dehydrogenase [K03885; EC 1.6.5.9]
* pbpA (CSUB8523_1345): penicillin-binding protein 1A [K05366; EC 2.4.99.28, 3.4.16.4]
* pbpB (CSUB8523_1805): penicillin-binding protein 1C [K05367; EC 2.4.99.28]
* pbpC (CSUB8523_0789): penicillin-binding protein 2 [K05515; EC 3.4.16.4]
* cyf (CSUB8523_0495): cytochrome c553 [K08738]

This pathway is Metabolic pathways - Campylobacter subantarcticus LMG 24377.
KEGG pathway csf01100

[Modules complete in this genome]
* Valine/isoleucine biosynthesis, pyruvate => valine / 2-oxobutanoate => isoleucine (M00019)
* Serine biosynthesis, glycerate-3P => serine (M00020)
* Cysteine biosynthesis, serine => cysteine (M00021)
* Shikimate pathway, phosphoenolpyruvate + erythrose-4P => chorismate (M00022)
* Histidine biosynthesis, PRPP => histidine (M00026)
* Adenine ribonucleotide biosynthesis, IMP => ADP,ATP (M00049)
* Guanine ribonucleotide biosynthesis, IMP => GDP,GTP (M00050)
* Pyrimidine ribonucleotide biosynthesis, UMP => UDP/UTP,CDP/CTP (M00052)
* Cytochrome c oxidase, cbb3-type (M00156)
* Deoxyribonucleotide biosynthesis, ADP/GDP/CDP/UDP => dATP/dGTP/dCTP/dUTP (M00053)
* CMP-KDO biosynthesis, ribulose-5P => CMP-KDO (M00063)
* ADP-LDmanHep biosynthesis, sedoheptulose-7P => ADP-LDmanHep (M00064)
* NADH:quinone oxidoreductase, prokaryotes (M00144)
* Glycolysis, core module involving three-carbon compounds (M00002)
* Gluconeogenesis, oxaloacetate => fructose-6P (M00003)
* PRPP biosynthesis, ribose-5P => PRPP (M00005)
* Pentose phosphate pathway, non-oxidative phase, fructose-6P => ribose-5P (M00007)
* Threonine biosynthesis, aspartate => homoserine => threonine (M00018)
* Coenzyme A biosynthesis, pantothenate => CoA (M00120)
* Heme biosynthesis, plants and bacteria, glutamate => heme (M00121)
* Biotin biosynthesis, pimeloyl-ACP/CoA => biotin (M00123)
* Cytochrome bc1 complex respiratory unit (M00151)
* Dissimilatory nitrate reduction, nitrate => ammonia (M00530)
* Isoleucine biosynthesis, threonine => 2-oxobutanoate => isoleucine (M00570)
* F-type ATPase, prokaryotes and chloroplasts (M00157)
* Phosphate acetyltransferase-acetate kinase pathway, acetyl-CoA => acetate (M00579)
* Fatty acid biosynthesis, initiation (M00082)
* Pyruvate oxidation, pyruvate => acetyl-CoA (M00307)
* Phosphatidylcholine (PC) biosynthesis, PE => PC (M00091)
* Phosphatidylethanolamine (PE) biosynthesis, PA => PS => PE (M00093)
* Molybdenum cofactor biosynthesis, GTP => molybdenum cofactor (M00880)
* Menaquinone biosynthesis, modified futalosine pathway (M00931)
* Proline degradation, proline => glutamate (M00970)
* UDP-GlcNAc biosynthesis, prokaryotes, Fru-6P => UDP-GlcNAc (M00909)
* Thiamine salvage pathway, HMP/HET => TMP (M00899)
* UDP-MurNAc biosynthesis, Fru-6P => UDP-MurNAc (M00995)
* PreQ1 biosynthesis, GTP => 7-Aminomethyl-7-deazaguanine (M00988)
* CMP-Pse5Ac7Ac biosynthesis, UDP-GlcNAc => CMP-Pse5Ac7Ac (M01007)
* UDP-BacNAc4NAc biosynthesis, UDP-GlcNAc => UDP-BacNAc4NAc (M01010)
* CMP-Leg5Ac7Ac biosynthesis, UDP-BacNAc4NAc => CMP-Leg5Ac7Ac (M01011)

[Related pathways]
* Glycolysis / Gluconeogenesis; Citrate cycle (TCA cycle); Pentose phosphate pathway; Pentose and glucuronate interconversions; Fructose and mannose metabolism; Galactose metabolism; Fatty acid biosynthesis; Secondary bile acid biosynthesis; Ubiquinone and other terpenoid-quinone biosynthesis; Oxidative phosphorylation; Arginine biosynthesis; Purine metabolism; Pyrimidine metabolism; Alanine, aspartate and glutamate metabolism; Glycine, serine and threonine metabolism; Monobactam biosynthesis; Cysteine and methionine metabolism; Valine, leucine and isoleucine degradation; Valine, leucine and isoleucine biosynthesis; Lysine biosynthesis; Arginine and proline metabolism; Histidine metabolism; Tyrosine metabolism; Phenylalanine metabolism; Tryptophan metabolism; Phenylalanine, tyrosine and tryptophan biosynthesis; Novobiocin biosynthesis; beta-Alanine metabolism; Taurine and hypotaurine metabolism; Selenocompound metabolism; Cyanoamino acid metabolism; D-Amino acid metabolism; Glutathione metabolism; Starch and sucrose metabolism; Amino sugar and nucleotide sugar metabolism; Lipopolysaccharide biosynthesis; O-Antigen nucleotide sugar biosynthesis; Exopolysaccharide biosynthesis; Peptidoglycan biosynthesis; Teichoic acid biosynthesis; Glycerolipid metabolism; Glycerophospholipid metabolism; Pyruvate metabolism; Aminobenzoate degradation; Glyoxylate and dicarboxylate metabolism; Propanoate metabolism; Butanoate metabolism; One carbon pool by folate; Methane metabolism; Carbon fixation by Calvin cycle; Other carbon fixation pathways; Thiamine metabolism; Riboflavin metabolism; Vitamin B6 metabolism; Nicotinate and nicotinamide metabolism; Pantothenate and CoA biosynthesis; Biotin metabolism; Folate biosynthesis; Porphyrin metabolism; Terpenoid backbone biosynthesis; Nitrogen metabolism; Sulfur metabolism; Biosynthesis of various plant secondary metabolites
